C5-Branched dibasic acid metabolism in Chlorobium phaeobacteroides (strain DSM 266)
Subsystem of Path2Models BMID000000140762, a genome-scale metabolic model of Chlorobium phaeobacteroides (strain DSM 266). It holds 5 reactions and 9 genes.
The model assigns no subsystems; reactions are grouped by the KEGG pathway of their KEGG reaction, so a group may be only a fragment of its pathway. Arrows are two-way because the pipeline did not curate directions.

reaction | equation | compartment | EC | gene rule | PMID
R03898 | H2O + citraconate(2-) <=> D-erythro-3-methylmalate(2-) | intracellular | 4.2.1.35 | Cpha266_0847 or Cpha266_0848 | -
(2R,3S)-3-methylmalate:NAD+ oxidoreductase | NADH(2-) + CO(2) + 2-oxobutanoate <=> D-erythro-3-methylmalate(2-) + NAD(+) | intracellular | 1.1.1.85, 1.1.1.n5 | Cpha266_0850 | -
(R)-2-Methylmalate hydro-lyase | H2O + citraconate(2-) <=> D-citramalate(2-) | intracellular | 4.2.1.35 | Cpha266_0847 or Cpha266_0848 | -
pyruvate:pyruvate acetaldehydetransferase (decarboxylating) | H(+) + 2 pyruvate <=> CO(2) + 2-acetyllactate | intracellular | 2.2.1.6, 4.1.3.18 | Cpha266_0852 or Cpha266_0853 or MetaCyc_GHX4_868_MONOMER or MetaCyc_GHX4_869_MONOMER | -
Itaconate:CoA ligase (ADP-forming) | CoA + itaconate(2-) + ATP <=> itaconyl-CoA(5-) + ADP + phosphate | intracellular | 6.2.1.5 | Cpha266_0400 or Cpha266_0623 | -

Genes: Cpha266_0847, Cpha266_0848, Cpha266_0850, Cpha266_0852, Cpha266_0853, MetaCyc_GHX4_868_MONOMER, MetaCyc_GHX4_869_MONOMER, Cpha266_0400, Cpha266_0623